# Apolipoprotein E (gene APOE, UniProt P02649, HMDBP01986, locus 19q13.2); also called Apo-E (part 12 of 36)

Organism: Homo sapiens

## Associated metabolites
TG(22:0/22:5(7Z,10Z,13Z,16Z,19Z)/18:3(9Z,12Z,15Z)) (PMID 22347399); TG(22:0/22:5(7Z,10Z,13Z,16Z,19Z)/18:4(6Z,9Z,12Z,15Z)) (PMID 22347399); TG(22:0/22:5(7Z,10Z,13Z,16Z,19Z)/20:4(8Z,11Z,14Z,17Z)) (PMID 22347399); TG(22:0/22:5(7Z,10Z,13Z,16Z,19Z)/20:5(5Z,8Z,11Z,14Z,17Z)) (PMID 22347399); TG(22:0/22:5(7Z,10Z,13Z,16Z,19Z)/22:5(7Z,10Z,13Z,16Z,19Z)) (PMID 22347399); TG(22:0/22:5(7Z,10Z,13Z,16Z,19Z)/22:6(4Z,7Z,10Z,13Z,16Z,19Z)) (PMID 22347399); TG(22:0/22:5(7Z,10Z,13Z,16Z,19Z)/O-18:0) (PMID 22347399); TG(22:0/22:6(4Z,7Z,10Z,13Z,16Z,19Z)/22:0) (PMID 22347399); TG(22:0/22:6(4Z,7Z,10Z,13Z,16Z,19Z)/24:0) (PMID 22347399); TG(22:0/22:6(4Z,7Z,10Z,13Z,16Z,19Z)/14:1(9Z)) (PMID 22347399); TG(22:0/22:6(4Z,7Z,10Z,13Z,16Z,19Z)/16:1(9Z)) (PMID 22347399); TG(22:0/22:6(4Z,7Z,10Z,13Z,16Z,19Z)/18:1(11Z)) (PMID 22347399); TG(22:0/22:6(4Z,7Z,10Z,13Z,16Z,19Z)/18:1(9Z)) (PMID 22347399); TG(22:0/22:6(4Z,7Z,10Z,13Z,16Z,19Z)/20:1(11Z)) (PMID 22347399); TG(22:0/22:6(4Z,7Z,10Z,13Z,16Z,19Z)/20:3(5Z,8Z,11Z)) (PMID 22347399); TG(22:0/22:6(4Z,7Z,10Z,13Z,16Z,19Z)/22:1(13Z)) (PMID 22347399); TG(22:0/22:6(4Z,7Z,10Z,13Z,16Z,19Z)/24:1(15Z)) (PMID 22347399); TG(22:0/22:6(4Z,7Z,10Z,13Z,16Z,19Z)/18:2(9Z,12Z)) (PMID 22347399); TG(22:0/22:6(4Z,7Z,10Z,13Z,16Z,19Z)/18:3(6Z,9Z,12Z)) (PMID 22347399); TG(22:0/22:6(4Z,7Z,10Z,13Z,16Z,19Z)/20:2n6) (PMID 22347399); TG(22:0/22:6(4Z,7Z,10Z,13Z,16Z,19Z)/20:3n6) (PMID 22347399); TG(22:0/22:6(4Z,7Z,10Z,13Z,16Z,19Z)/20:4(5Z,8Z,11Z,14Z)) (PMID 22347399); TG(22:0/22:6(4Z,7Z,10Z,13Z,16Z,19Z)/22:2(13Z,16Z)) (PMID 22347399); TG(22:0/22:6(4Z,7Z,10Z,13Z,16Z,19Z)/22:4(7Z,10Z,13Z,16Z)) (PMID 22347399); TG(22:0/22:6(4Z,7Z,10Z,13Z,16Z,19Z)/22:5(4Z,7Z,10Z,13Z,16Z)) (PMID 22347399); TG(22:0/22:6(4Z,7Z,10Z,13Z,16Z,19Z)/18:3(9Z,12Z,15Z)) (PMID 22347399); TG(22:0/22:6(4Z,7Z,10Z,13Z,16Z,19Z)/18:4(6Z,9Z,12Z,15Z)) (PMID 22347399); TG(22:0/22:6(4Z,7Z,10Z,13Z,16Z,19Z)/20:4(8Z,11Z,14Z,17Z)) (PMID 22347399); TG(22:0/22:6(4Z,7Z,10Z,13Z,16Z,19Z)/20:5(5Z,8Z,11Z,14Z,17Z)) (PMID 22347399); TG(22:0/22:6(4Z,7Z,10Z,13Z,16Z,19Z)/22:5(7Z,10Z,13Z,16Z,19Z)) (PMID 22347399); TG(22:0/22:6(4Z,7Z,10Z,13Z,16Z,19Z)/22:6(4Z,7Z,10Z,13Z,16Z,19Z)) (PMID 22347399); TG(22:0/22:6(4Z,7Z,10Z,13Z,16Z,19Z)/O-18:0) (PMID 22347399); TG(22:0/O-18:0/22:0) (PMID 22347399); TG(22:0/O-18:0/24:0) (PMID 22347399); TG(22:0/O-18:0/14:1(9Z)) (PMID 22347399); TG(22:0/O-18:0/16:1(9Z)) (PMID 22347399); TG(22:0/O-18:0/18:1(11Z)) (PMID 22347399); TG(22:0/O-18:0/18:1(9Z)) (PMID 22347399); TG(22:0/O-18:0/20:1(11Z)) (PMID 22347399); TG(22:0/O-18:0/20:3(5Z,8Z,11Z)) (PMID 22347399); TG(22:0/O-18:0/22:1(13Z)) (PMID 22347399); TG(22:0/O-18:0/24:1(15Z)) (PMID 22347399); TG(22:0/O-18:0/18:2(9Z,12Z)) (PMID 22347399); TG(22:0/O-18:0/18:3(6Z,9Z,12Z)) (PMID 22347399); TG(22:0/O-18:0/20:2n6) (PMID 22347399); TG(22:0/O-18:0/20:3n6) (PMID 22347399); TG(22:0/O-18:0/20:4(5Z,8Z,11Z,14Z)) (PMID 22347399); TG(22:0/O-18:0/22:2(13Z,16Z)) (PMID 22347399); TG(22:0/O-18:0/22:4(7Z,10Z,13Z,16Z)) (PMID 22347399); TG(22:0/O-18:0/22:5(4Z,7Z,10Z,13Z,16Z)) (PMID 22347399); TG(22:0/O-18:0/18:3(9Z,12Z,15Z)) (PMID 22347399); TG(22:0/O-18:0/18:4(6Z,9Z,12Z,15Z)) (PMID 22347399); TG(22:0/O-18:0/20:4(8Z,11Z,14Z,17Z)) (PMID 22347399); TG(22:0/O-18:0/20:5(5Z,8Z,11Z,14Z,17Z)) (PMID 22347399); TG(22:0/O-18:0/22:5(7Z,10Z,13Z,16Z,19Z)) (PMID 22347399); TG(22:0/O-18:0/22:6(4Z,7Z,10Z,13Z,16Z,19Z)) (PMID 22347399); TG(24:0/14:0/24:0) (PMID 22347399); TG(24:0/14:0/14:1(9Z)) (PMID 22347399); TG(24:0/14:0/16:1(9Z)) (PMID 22347399); TG(24:0/14:0/18:1(11Z)) (PMID 22347399); TG(24:0/14:0/18:1(9Z)) (PMID 22347399); TG(24:0/14:0/20:1(11Z)) (PMID 22347399); TG(24:0/14:0/20:3(5Z,8Z,11Z)) (PMID 22347399); TG(24:0/14:0/22:1(13Z)) (PMID 22347399); TG(24:0/14:0/24:1(15Z)) (PMID 22347399); TG(24:0/14:0/18:2(9Z,12Z)) (PMID 22347399); TG(24:0/14:0/18:3(6Z,9Z,12Z)) (PMID 22347399); TG(24:0/14:0/20:2n6) (PMID 22347399); TG(24:0/14:0/20:3n6) (PMID 22347399); TG(24:0/14:0/20:4(5Z,8Z,11Z,14Z)) (PMID 22347399); TG(24:0/14:0/22:2(13Z,16Z)) (PMID 22347399); TG(24:0/14:0/22:4(7Z,10Z,13Z,16Z)) (PMID 22347399); TG(24:0/14:0/22:5(4Z,7Z,10Z,13Z,16Z)) (PMID 22347399); TG(24:0/14:0/18:3(9Z,12Z,15Z)) (PMID 22347399); TG(24:0/14:0/18:4(6Z,9Z,12Z,15Z)) (PMID 22347399); TG(24:0/14:0/20:4(8Z,11Z,14Z,17Z)) (PMID 22347399); TG(24:0/14:0/20:5(5Z,8Z,11Z,14Z,17Z)) (PMID 22347399); TG(24:0/14:0/22:5(7Z,10Z,13Z,16Z,19Z)) (PMID 22347399); TG(24:0/14:0/22:6(4Z,7Z,10Z,13Z,16Z,19Z)) (PMID 22347399); TG(24:0/14:0/O-18:0) (PMID 22347399); TG(24:0/15:0/24:0) (PMID 22347399); TG(24:0/15:0/14:1(9Z)) (PMID 22347399); TG(24:0/15:0/16:1(9Z)) (PMID 22347399); TG(24:0/15:0/18:1(11Z)) (PMID 22347399); TG(24:0/15:0/18:1(9Z)) (PMID 22347399); TG(24:0/15:0/20:1(11Z)) (PMID 22347399); TG(24:0/15:0/20:3(5Z,8Z,11Z)) (PMID 22347399); TG(24:0/15:0/22:1(13Z)) (PMID 22347399); TG(24:0/15:0/24:1(15Z)) (PMID 22347399); TG(24:0/15:0/18:2(9Z,12Z)) (PMID 22347399); TG(24:0/15:0/18:3(6Z,9Z,12Z)) (PMID 22347399); TG(24:0/15:0/20:2n6) (PMID 22347399); TG(24:0/15:0/20:3n6) (PMID 22347399); TG(24:0/15:0/20:4(5Z,8Z,11Z,14Z)) (PMID 22347399); TG(24:0/15:0/22:2(13Z,16Z)) (PMID 22347399); TG(24:0/15:0/22:4(7Z,10Z,13Z,16Z)) (PMID 22347399); TG(24:0/15:0/22:5(4Z,7Z,10Z,13Z,16Z)) (PMID 22347399); TG(24:0/15:0/18:3(9Z,12Z,15Z)) (PMID 22347399); TG(24:0/15:0/18:4(6Z,9Z,12Z,15Z)) (PMID 22347399); TG(24:0/15:0/20:4(8Z,11Z,14Z,17Z)) (PMID 22347399); TG(24:0/15:0/20:5(5Z,8Z,11Z,14Z,17Z)) (PMID 22347399); TG(24:0/15:0/22:5(7Z,10Z,13Z,16Z,19Z)) (PMID 22347399); TG(24:0/15:0/22:6(4Z,7Z,10Z,13Z,16Z,19Z)) (PMID 22347399); TG(24:0/15:0/O-18:0) (PMID 22347399); TG(24:0/16:0/24:0) (PMID 22347399); TG(24:0/16:0/14:1(9Z)) (PMID 22347399); TG(24:0/16:0/16:1(9Z)) (PMID 22347399); TG(24:0/16:0/18:1(11Z)) (PMID 22347399); TG(24:0/16:0/18:1(9Z)) (PMID 22347399); TG(24:0/16:0/20:1(11Z)) (PMID 22347399); TG(24:0/16:0/20:3(5Z,8Z,11Z)) (PMID 22347399); TG(24:0/16:0/22:1(13Z)) (PMID 22347399); TG(24:0/16:0/24:1(15Z)) (PMID 22347399); TG(24:0/16:0/18:2(9Z,12Z)) (PMID 22347399); TG(24:0/16:0/18:3(6Z,9Z,12Z)) (PMID 22347399); TG(24:0/16:0/20:2n6) (PMID 22347399); TG(24:0/16:0/20:3n6) (PMID 22347399); TG(24:0/16:0/20:4(5Z,8Z,11Z,14Z)) (PMID 22347399); TG(24:0/16:0/22:2(13Z,16Z)) (PMID 22347399); TG(24:0/16:0/22:4(7Z,10Z,13Z,16Z)) (PMID 22347399); TG(24:0/16:0/22:5(4Z,7Z,10Z,13Z,16Z)) (PMID 22347399); TG(24:0/16:0/18:3(9Z,12Z,15Z)) (PMID 22347399); TG(24:0/16:0/18:4(6Z,9Z,12Z,15Z)) (PMID 22347399); TG(24:0/16:0/20:4(8Z,11Z,14Z,17Z)) (PMID 22347399); TG(24:0/16:0/20:5(5Z,8Z,11Z,14Z,17Z)) (PMID 22347399); TG(24:0/16:0/22:5(7Z,10Z,13Z,16Z,19Z)) (PMID 22347399); TG(24:0/16:0/22:6(4Z,7Z,10Z,13Z,16Z,19Z)) (PMID 22347399); TG(24:0/16:0/O-18:0) (PMID 22347399); TG(24:0/18:0/24:0) (PMID 22347399); TG(24:0/18:0/14:1(9Z)) (PMID 22347399); TG(24:0/18:0/16:1(9Z)) (PMID 22347399); TG(24:0/18:0/18:1(11Z)) (PMID 22347399); TG(24:0/18:0/18:1(9Z)) (PMID 22347399); TG(24:0/18:0/20:1(11Z)) (PMID 22347399); TG(24:0/18:0/20:3(5Z,8Z,11Z)) (PMID 22347399); TG(24:0/18:0/22:1(13Z)) (PMID 22347399); TG(24:0/18:0/24:1(15Z)) (PMID 22347399); TG(24:0/18:0/18:2(9Z,12Z)) (PMID 22347399); TG(24:0/18:0/18:3(6Z,9Z,12Z)) (PMID 22347399); TG(24:0/18:0/20:2n6) (PMID 22347399); TG(24:0/18:0/20:3n6) (PMID 22347399); TG(24:0/18:0/20:4(5Z,8Z,11Z,14Z)) (PMID 22347399); TG(24:0/18:0/22:2(13Z,16Z)) (PMID 22347399); TG(24:0/18:0/22:4(7Z,10Z,13Z,16Z)) (PMID 22347399); TG(24:0/18:0/22:5(4Z,7Z,10Z,13Z,16Z)) (PMID 22347399); TG(24:0/18:0/18:3(9Z,12Z,15Z)) (PMID 22347399); TG(24:0/18:0/18:4(6Z,9Z,12Z,15Z)) (PMID 22347399); TG(24:0/18:0/20:4(8Z,11Z,14Z,17Z)) (PMID 22347399); TG(24:0/18:0/20:5(5Z,8Z,11Z,14Z,17Z)) (PMID 22347399); TG(24:0/18:0/22:5(7Z,10Z,13Z,16Z,19Z)) (PMID 22347399); TG(24:0/18:0/22:6(4Z,7Z,10Z,13Z,16Z,19Z)) (PMID 22347399); TG(24:0/18:0/O-18:0) (PMID 22347399); TG(24:0/20:0/24:0) (PMID 22347399); TG(24:0/20:0/14:1(9Z)) (PMID 22347399); TG(24:0/20:0/16:1(9Z)) (PMID 22347399); TG(24:0/20:0/18:1(11Z)) (PMID 22347399); TG(24:0/20:0/18:1(9Z)) (PMID 22347399); TG(24:0/20:0/20:1(11Z)) (PMID 22347399); TG(24:0/20:0/20:3(5Z,8Z,11Z)) (PMID 22347399); TG(24:0/20:0/22:1(13Z)) (PMID 22347399); TG(24:0/20:0/24:1(15Z)) (PMID 22347399); TG(24:0/20:0/18:2(9Z,12Z)) (PMID 22347399); TG(24:0/20:0/18:3(6Z,9Z,12Z)) (PMID 22347399); TG(24:0/20:0/20:2n6) (PMID 22347399); TG(24:0/20:0/20:3n6) (PMID 22347399); TG(24:0/20:0/20:4(5Z,8Z,11Z,14Z)) (PMID 22347399); TG(24:0/20:0/22:2(13Z,16Z)) (PMID 22347399); TG(24:0/20:0/22:4(7Z,10Z,13Z,16Z)) (PMID 22347399); TG(24:0/20:0/22:5(4Z,7Z,10Z,13Z,16Z)) (PMID 22347399); TG(24:0/20:0/18:3(9Z,12Z,15Z)) (PMID 22347399); TG(24:0/20:0/18:4(6Z,9Z,12Z,15Z)) (PMID 22347399); TG(24:0/20:0/20:4(8Z,11Z,14Z,17Z)) (PMID 22347399); TG(24:0/20:0/20:5(5Z,8Z,11Z,14Z,17Z)) (PMID 22347399); TG(24:0/20:0/22:5(7Z,10Z,13Z,16Z,19Z)) (PMID 22347399); TG(24:0/20:0/22:6(4Z,7Z,10Z,13Z,16Z,19Z)) (PMID 22347399); TG(24:0/20:0/O-18:0) (PMID 22347399); TG(24:0/22:0/24:0) (PMID 22347399); TG(24:0/22:0/14:1(9Z)) (PMID 22347399); TG(24:0/22:0/16:1(9Z)) (PMID 22347399); TG(24:0/22:0/18:1(11Z)) (PMID 22347399); TG(24:0/22:0/18:1(9Z)) (PMID 22347399); TG(24:0/22:0/20:1(11Z)) (PMID 22347399); TG(24:0/22:0/20:3(5Z,8Z,11Z)) (PMID 22347399); TG(24:0/22:0/22:1(13Z)) (PMID 22347399); TG(24:0/22:0/24:1(15Z)) (PMID 22347399); TG(24:0/22:0/18:2(9Z,12Z)) (PMID 22347399); TG(24:0/22:0/18:3(6Z,9Z,12Z)) (PMID 22347399); TG(24:0/22:0/20:2n6) (PMID 22347399); TG(24:0/22:0/20:3n6) (PMID 22347399); TG(24:0/22:0/20:4(5Z,8Z,11Z,14Z)) (PMID 22347399); TG(24:0/22:0/22:2(13Z,16Z)) (PMID 22347399); TG(24:0/22:0/22:4(7Z,10Z,13Z,16Z)) (PMID 22347399); TG(24:0/22:0/22:5(4Z,7Z,10Z,13Z,16Z)) (PMID 22347399); TG(24:0/22:0/18:3(9Z,12Z,15Z)) (PMID 22347399); TG(24:0/22:0/18:4(6Z,9Z,12Z,15Z)) (PMID 22347399); TG(24:0/22:0/20:4(8Z,11Z,14Z,17Z)) (PMID 22347399); TG(24:0/22:0/20:5(5Z,8Z,11Z,14Z,17Z)) (PMID 22347399); TG(24:0/22:0/22:5(7Z,10Z,13Z,16Z,19Z)) (PMID 22347399); TG(24:0/22:0/22:6(4Z,7Z,10Z,13Z,16Z,19Z)) (PMID 22347399); TG(24:0/22:0/O-18:0) (PMID 22347399); TG(24:0/24:0/24:0) (PMID 22347399); TG(24:0/24:0/14:1(9Z)) (PMID 22347399); TG(24:0/24:0/16:1(9Z)) (PMID 22347399); TG(24:0/24:0/18:1(11Z)) (PMID 22347399); TG(24:0/24:0/18:1(9Z)) (PMID 22347399); TG(24:0/24:0/20:1(11Z)) (PMID 22347399); TG(24:0/24:0/20:3(5Z,8Z,11Z)) (PMID 22347399); TG(24:0/24:0/22:1(13Z)) (PMID 22347399); TG(24:0/24:0/24:1(15Z)) (PMID 22347399); TG(24:0/24:0/18:2(9Z,12Z)) (PMID 22347399); TG(24:0/24:0/18:3(6Z,9Z,12Z)) (PMID 22347399); TG(24:0/24:0/20:2n6) (PMID 22347399); TG(24:0/24:0/20:3n6) (PMID 22347399); TG(24:0/24:0/20:4(5Z,8Z,11Z,14Z)) (PMID 22347399); TG(24:0/24:0/22:2(13Z,16Z)) (PMID 22347399); TG(24:0/24:0/22:4(7Z,10Z,13Z,16Z)) (PMID 22347399); TG(24:0/24:0/22:5(4Z,7Z,10Z,13Z,16Z)) (PMID 22347399); TG(24:0/24:0/18:3(9Z,12Z,15Z)) (PMID 22347399); TG(24:0/24:0/18:4(6Z,9Z,12Z,15Z)) (PMID 22347399); TG(24:0/24:0/20:4(8Z,11Z,14Z,17Z)) (PMID 22347399); TG(24:0/24:0/20:5(5Z,8Z,11Z,14Z,17Z)) (PMID 22347399); TG(24:0/24:0/22:5(7Z,10Z,13Z,16Z,19Z)) (PMID 22347399); TG(24:0/24:0/22:6(4Z,7Z,10Z,13Z,16Z,19Z)) (PMID 22347399); TG(24:0/24:0/O-18:0) (PMID 22347399); TG(24:0/14:1(9Z)/24:0) (PMID 22347399); TG(24:0/14:1(9Z)/14:1(9Z)) (PMID 22347399); TG(24:0/14:1(9Z)/16:1(9Z)) (PMID 22347399); TG(24:0/14:1(9Z)/18:1(11Z)) (PMID 22347399); TG(24:0/14:1(9Z)/18:1(9Z)) (PMID 22347399); TG(24:0/14:1(9Z)/20:1(11Z)) (PMID 22347399); TG(24:0/14:1(9Z)/20:3(5Z,8Z,11Z)) (PMID 22347399); TG(24:0/14:1(9Z)/22:1(13Z)) (PMID 22347399); TG(24:0/14:1(9Z)/24:1(15Z)) (PMID 22347399); TG(24:0/14:1(9Z)/18:2(9Z,12Z)) (PMID 22347399); TG(24:0/14:1(9Z)/18:3(6Z,9Z,12Z)) (PMID 22347399); TG(24:0/14:1(9Z)/20:2n6) (PMID 22347399); TG(24:0/14:1(9Z)/20:3n6) (PMID 22347399); TG(24:0/14:1(9Z)/20:4(5Z,8Z,11Z,14Z)) (PMID 22347399); TG(24:0/14:1(9Z)/22:2(13Z,16Z)) (PMID 22347399); TG(24:0/14:1(9Z)/22:4(7Z,10Z,13Z,16Z)) (PMID 22347399); TG(24:0/14:1(9Z)/22:5(4Z,7Z,10Z,13Z,16Z)) (PMID 22347399); TG(24:0/14:1(9Z)/18:3(9Z,12Z,15Z)) (PMID 22347399); TG(24:0/14:1(9Z)/18:4(6Z,9Z,12Z,15Z)) (PMID 22347399); TG(24:0/14:1(9Z)/20:4(8Z,11Z,14Z,17Z)) (PMID 22347399); TG(24:0/14:1(9Z)/20:5(5Z,8Z,11Z,14Z,17Z)) (PMID 22347399); TG(24:0/14:1(9Z)/22:5(7Z,10Z,13Z,16Z,19Z)) (PMID 22347399); TG(24:0/14:1(9Z)/22:6(4Z,7Z,10Z,13Z,16Z,19Z)) (PMID 22347399); TG(24:0/14:1(9Z)/O-18:0) (PMID 22347399); TG(24:0/16:1(9Z)/24:0) (PMID 22347399); TG(24:0/16:1(9Z)/14:1(9Z)) (PMID 22347399); TG(24:0/16:1(9Z)/16:1(9Z)) (PMID 22347399); TG(24:0/16:1(9Z)/18:1(11Z)) (PMID 22347399); TG(24:0/16:1(9Z)/18:1(9Z)) (PMID 22347399); TG(24:0/16:1(9Z)/20:1(11Z)) (PMID 22347399); TG(24:0/16:1(9Z)/20:3(5Z,8Z,11Z)) (PMID 22347399); TG(24:0/16:1(9Z)/22:1(13Z)) (PMID 22347399); TG(24:0/16:1(9Z)/24:1(15Z)) (PMID 22347399); TG(24:0/16:1(9Z)/18:2(9Z,12Z)) (PMID 22347399); TG(24:0/16:1(9Z)/18:3(6Z,9Z,12Z)) (PMID 22347399); TG(24:0/16:1(9Z)/20:2n6) (PMID 22347399); TG(24:0/16:1(9Z)/20:3n6) (PMID 22347399); TG(24:0/16:1(9Z)/20:4(5Z,8Z,11Z,14Z)) (PMID 22347399); TG(24:0/16:1(9Z)/22:2(13Z,16Z)) (PMID 22347399); TG(24:0/16:1(9Z)/22:4(7Z,10Z,13Z,16Z)) (PMID 22347399); TG(24:0/16:1(9Z)/22:5(4Z,7Z,10Z,13Z,16Z)) (PMID 22347399); TG(24:0/16:1(9Z)/18:3(9Z,12Z,15Z)) (PMID 22347399); TG(24:0/16:1(9Z)/18:4(6Z,9Z,12Z,15Z)) (PMID 22347399); TG(24:0/16:1(9Z)/20:4(8Z,11Z,14Z,17Z)) (PMID 22347399); TG(24:0/16:1(9Z)/20:5(5Z,8Z,11Z,14Z,17Z)) (PMID 22347399); TG(24:0/16:1(9Z)/22:5(7Z,10Z,13Z,16Z,19Z)) (PMID 22347399); TG(24:0/16:1(9Z)/22:6(4Z,7Z,10Z,13Z,16Z,19Z)) (PMID 22347399); TG(24:0/16:1(9Z)/O-18:0) (PMID 22347399); TG(24:0/18:1(11Z)/24:0) (PMID 22347399); TG(24:0/18:1(11Z)/14:1(9Z)) (PMID 22347399); TG(24:0/18:1(11Z)/16:1(9Z)) (PMID 22347399); TG(24:0/18:1(11Z)/18:1(11Z)) (PMID 22347399); TG(24:0/18:1(11Z)/18:1(9Z)) (PMID 22347399); TG(24:0/18:1(11Z)/20:1(11Z)) (PMID 22347399); TG(24:0/18:1(11Z)/20:3(5Z,8Z,11Z)) (PMID 22347399); TG(24:0/18:1(11Z)/22:1(13Z)) (PMID 22347399); TG(24:0/18:1(11Z)/24:1(15Z)) (PMID 22347399); TG(24:0/18:1(11Z)/18:2(9Z,12Z)) (PMID 22347399); TG(24:0/18:1(11Z)/18:3(6Z,9Z,12Z)) (PMID 22347399); TG(24:0/18:1(11Z)/20:2n6) (PMID 22347399); TG(24:0/18:1(11Z)/20:3n6) (PMID 22347399); TG(24:0/18:1(11Z)/20:4(5Z,8Z,11Z,14Z)) (PMID 22347399); TG(24:0/18:1(11Z)/22:2(13Z,16Z)) (PMID 22347399); TG(24:0/18:1(11Z)/22:4(7Z,10Z,13Z,16Z)) (PMID 22347399); TG(24:0/18:1(11Z)/22:5(4Z,7Z,10Z,13Z,16Z)) (PMID 22347399); TG(24:0/18:1(11Z)/18:3(9Z,12Z,15Z)) (PMID 22347399); TG(24:0/18:1(11Z)/18:4(6Z,9Z,12Z,15Z)) (PMID 22347399); TG(24:0/18:1(11Z)/20:4(8Z,11Z,14Z,17Z)) (PMID 22347399); TG(24:0/18:1(11Z)/20:5(5Z,8Z,11Z,14Z,17Z)) (PMID 22347399); TG(24:0/18:1(11Z)/22:5(7Z,10Z,13Z,16Z,19Z)) (PMID 22347399); TG(24:0/18:1(11Z)/22:6(4Z,7Z,10Z,13Z,16Z,19Z)) (PMID 22347399); TG(24:0/18:1(11Z)/O-18:0) (PMID 22347399); TG(24:0/18:1(9Z)/24:0) (PMID 22347399); TG(24:0/18:1(9Z)/14:1(9Z)) (PMID 22347399); TG(24:0/18:1(9Z)/16:1(9Z)) (PMID 22347399); TG(24:0/18:1(9Z)/18:1(11Z)) (PMID 22347399); TG(24:0/18:1(9Z)/18:1(9Z)) (PMID 22347399); TG(24:0/18:1(9Z)/20:1(11Z)) (PMID 22347399); TG(24:0/18:1(9Z)/20:3(5Z,8Z,11Z)) (PMID 22347399); TG(24:0/18:1(9Z)/22:1(13Z)) (PMID 22347399); TG(24:0/18:1(9Z)/24:1(15Z)) (PMID 22347399); TG(24:0/18:1(9Z)/18:2(9Z,12Z)) (PMID 22347399); TG(24:0/18:1(9Z)/18:3(6Z,9Z,12Z)) (PMID 22347399); TG(24:0/18:1(9Z)/20:2n6) (PMID 22347399); TG(24:0/18:1(9Z)/20:3n6) (PMID 22347399); TG(24:0/18:1(9Z)/20:4(5Z,8Z,11Z,14Z)) (PMID 22347399); TG(24:0/18:1(9Z)/22:2(13Z,16Z)) (PMID 22347399); TG(24:0/18:1(9Z)/22:4(7Z,10Z,13Z,16Z)) (PMID 22347399); TG(24:0/18:1(9Z)/22:5(4Z,7Z,10Z,13Z,16Z)) (PMID 22347399); TG(24:0/18:1(9Z)/18:3(9Z,12Z,15Z)) (PMID 22347399); TG(24:0/18:1(9Z)/18:4(6Z,9Z,12Z,15Z)) (PMID 22347399); TG(24:0/18:1(9Z)/20:4(8Z,11Z,14Z,17Z)) (PMID 22347399); TG(24:0/18:1(9Z)/20:5(5Z,8Z,11Z,14Z,17Z)) (PMID 22347399); TG(24:0/18:1(9Z)/22:5(7Z,10Z,13Z,16Z,19Z)) (PMID 22347399); TG(24:0/18:1(9Z)/22:6(4Z,7Z,10Z,13Z,16Z,19Z)) (PMID 22347399); TG(24:0/18:1(9Z)/O-18:0) (PMID 22347399); TG(24:0/20:1(11Z)/24:0) (PMID 22347399); TG(24:0/20:1(11Z)/14:1(9Z)) (PMID 22347399); TG(24:0/20:1(11Z)/16:1(9Z)) (PMID 22347399); TG(24:0/20:1(11Z)/18:1(11Z)) (PMID 22347399); TG(24:0/20:1(11Z)/18:1(9Z)) (PMID 22347399); TG(24:0/20:1(11Z)/20:1(11Z)) (PMID 22347399); TG(24:0/20:1(11Z)/20:3(5Z,8Z,11Z)) (PMID 22347399); TG(24:0/20:1(11Z)/22:1(13Z)) (PMID 22347399); TG(24:0/20:1(11Z)/24:1(15Z)) (PMID 22347399); TG(24:0/20:1(11Z)/18:2(9Z,12Z)) (PMID 22347399); TG(24:0/20:1(11Z)/18:3(6Z,9Z,12Z)) (PMID 22347399); TG(24:0/20:1(11Z)/20:2n6) (PMID 22347399); TG(24:0/20:1(11Z)/20:3n6) (PMID 22347399); TG(24:0/20:1(11Z)/20:4(5Z,8Z,11Z,14Z)) (PMID 22347399); TG(24:0/20:1(11Z)/22:2(13Z,16Z)) (PMID 22347399); TG(24:0/20:1(11Z)/22:4(7Z,10Z,13Z,16Z)) (PMID 22347399); TG(24:0/20:1(11Z)/22:5(4Z,7Z,10Z,13Z,16Z)) (PMID 22347399); TG(24:0/20:1(11Z)/18:3(9Z,12Z,15Z)) (PMID 22347399); TG(24:0/20:1(11Z)/18:4(6Z,9Z,12Z,15Z)) (PMID 22347399); TG(24:0/20:1(11Z)/20:4(8Z,11Z,14Z,17Z)) (PMID 22347399); TG(24:0/20:1(11Z)/20:5(5Z,8Z,11Z,14Z,17Z)) (PMID 22347399); TG(24:0/20:1(11Z)/22:5(7Z,10Z,13Z,16Z,19Z)) (PMID 22347399); TG(24:0/20:1(11Z)/22:6(4Z,7Z,10Z,13Z,16Z,19Z)) (PMID 22347399); TG(24:0/20:1(11Z)/O-18:0) (PMID 22347399); TG(24:0/20:3(5Z,8Z,11Z)/24:0) (PMID 22347399); TG(24:0/20:3(5Z,8Z,11Z)/14:1(9Z)) (PMID 22347399); TG(24:0/20:3(5Z,8Z,11Z)/16:1(9Z)) (PMID 22347399); TG(24:0/20:3(5Z,8Z,11Z)/18:1(11Z)) (PMID 22347399); TG(24:0/20:3(5Z,8Z,11Z)/18:1(9Z)) (PMID 22347399); TG(24:0/20:3(5Z,8Z,11Z)/20:1(11Z)) (PMID 22347399); TG(24:0/20:3(5Z,8Z,11Z)/20:3(5Z,8Z,11Z)) (PMID 22347399); TG(24:0/20:3(5Z,8Z,11Z)/22:1(13Z)) (PMID 22347399); TG(24:0/20:3(5Z,8Z,11Z)/24:1(15Z)) (PMID 22347399); TG(24:0/20:3(5Z,8Z,11Z)/18:2(9Z,12Z)) (PMID 22347399); TG(24:0/20:3(5Z,8Z,11Z)/18:3(6Z,9Z,12Z)) (PMID 22347399); TG(24:0/20:3(5Z,8Z,11Z)/20:2n6) (PMID 22347399); TG(24:0/20:3(5Z,8Z,11Z)/20:3n6) (PMID 22347399); TG(24:0/20:3(5Z,8Z,11Z)/20:4(5Z,8Z,11Z,14Z)) (PMID 22347399); TG(24:0/20:3(5Z,8Z,11Z)/22:2(13Z,16Z)) (PMID 22347399); TG(24:0/20:3(5Z,8Z,11Z)/22:4(7Z,10Z,13Z,16Z)) (PMID 22347399); TG(24:0/20:3(5Z,8Z,11Z)/22:5(4Z,7Z,10Z,13Z,16Z)) (PMID 22347399); TG(24:0/20:3(5Z,8Z,11Z)/18:3(9Z,12Z,15Z)) (PMID 22347399); TG(24:0/20:3(5Z,8Z,11Z)/18:4(6Z,9Z,12Z,15Z)) (PMID 22347399); TG(24:0/20:3(5Z,8Z,11Z)/20:4(8Z,11Z,14Z,17Z)) (PMID 22347399); TG(24:0/20:3(5Z,8Z,11Z)/20:5(5Z,8Z,11Z,14Z,17Z)) (PMID 22347399); TG(24:0/20:3(5Z,8Z,11Z)/22:5(7Z,10Z,13Z,16Z,19Z)) (PMID 22347399); TG(24:0/20:3(5Z,8Z,11Z)/22:6(4Z,7Z,10Z,13Z,16Z,19Z)) (PMID 22347399); TG(24:0/20:3(5Z,8Z,11Z)/O-18:0) (PMID 22347399); TG(24:0/22:1(13Z)/24:0) (PMID 22347399); TG(24:0/22:1(13Z)/14:1(9Z)) (PMID 22347399); TG(24:0/22:1(13Z)/16:1(9Z)) (PMID 22347399); TG(24:0/22:1(13Z)/18:1(11Z)) (PMID 22347399); TG(24:0/22:1(13Z)/18:1(9Z)) (PMID 22347399); TG(24:0/22:1(13Z)/20:1(11Z)) (PMID 22347399); TG(24:0/22:1(13Z)/20:3(5Z,8Z,11Z)) (PMID 22347399); TG(24:0/22:1(13Z)/22:1(13Z)) (PMID 22347399); TG(24:0/22:1(13Z)/24:1(15Z)) (PMID 22347399); TG(24:0/22:1(13Z)/18:2(9Z,12Z)) (PMID 22347399); TG(24:0/22:1(13Z)/18:3(6Z,9Z,12Z)) (PMID 22347399); TG(24:0/22:1(13Z)/20:2n6) (PMID 22347399); TG(24:0/22:1(13Z)/20:3n6) (PMID 22347399); TG(24:0/22:1(13Z)/20:4(5Z,8Z,11Z,14Z)) (PMID 22347399); TG(24:0/22:1(13Z)/22:2(13Z,16Z)) (PMID 22347399); TG(24:0/22:1(13Z)/22:4(7Z,10Z,13Z,16Z)) (PMID 22347399); TG(24:0/22:1(13Z)/22:5(4Z,7Z,10Z,13Z,16Z)) (PMID 22347399); TG(24:0/22:1(13Z)/18:3(9Z,12Z,15Z)) (PMID 22347399); TG(24:0/22:1(13Z)/18:4(6Z,9Z,12Z,15Z)) (PMID 22347399); TG(24:0/22:1(13Z)/20:4(8Z,11Z,14Z,17Z)) (PMID 22347399); TG(24:0/22:1(13Z)/20:5(5Z,8Z,11Z,14Z,17Z)) (PMID 22347399); TG(24:0/22:1(13Z)/22:5(7Z,10Z,13Z,16Z,19Z)) (PMID 22347399); TG(24:0/22:1(13Z)/22:6(4Z,7Z,10Z,13Z,16Z,19Z)) (PMID 22347399); TG(24:0/22:1(13Z)/O-18:0) (PMID 22347399); TG(24:0/24:1(15Z)/24:0) (PMID 22347399); TG(24:0/24:1(15Z)/14:1(9Z)) (PMID 22347399); TG(24:0/24:1(15Z)/16:1(9Z)) (PMID 22347399); TG(24:0/24:1(15Z)/18:1(11Z)) (PMID 22347399); TG(24:0/24:1(15Z)/18:1(9Z)) (PMID 22347399); TG(24:0/24:1(15Z)/20:1(11Z)) (PMID 22347399); TG(24:0/24:1(15Z)/20:3(5Z,8Z,11Z)) (PMID 22347399); TG(24:0/24:1(15Z)/22:1(13Z)) (PMID 22347399); TG(24:0/24:1(15Z)/24:1(15Z)) (PMID 22347399); TG(24:0/24:1(15Z)/18:2(9Z,12Z)) (PMID 22347399); TG(24:0/24:1(15Z)/18:3(6Z,9Z,12Z)) (PMID 22347399); TG(24:0/24:1(15Z)/20:2n6) (PMID 22347399); TG(24:0/24:1(15Z)/20:3n6) (PMID 22347399); TG(24:0/24:1(15Z)/20:4(5Z,8Z,11Z,14Z)) (PMID 22347399); TG(24:0/24:1(15Z)/22:2(13Z,16Z)) (PMID 22347399); TG(24:0/24:1(15Z)/22:4(7Z,10Z,13Z,16Z)) (PMID 22347399); TG(24:0/24:1(15Z)/22:5(4Z,7Z,10Z,13Z,16Z)) (PMID 22347399); TG(24:0/24:1(15Z)/18:3(9Z,12Z,15Z)) (PMID 22347399); TG(24:0/24:1(15Z)/18:4(6Z,9Z,12Z,15Z)) (PMID 22347399); TG(24:0/24:1(15Z)/20:4(8Z,11Z,14Z,17Z)) (PMID 22347399); TG(24:0/24:1(15Z)/20:5(5Z,8Z,11Z,14Z,17Z)) (PMID 22347399); TG(24:0/24:1(15Z)/22:5(7Z,10Z,13Z,16Z,19Z)) (PMID 22347399); TG(24:0/24:1(15Z)/22:6(4Z,7Z,10Z,13Z,16Z,19Z)) (PMID 22347399); TG(24:0/24:1(15Z)/O-18:0) (PMID 22347399); TG(24:0/18:2(9Z,12Z)/24:0) (PMID 22347399); TG(24:0/18:2(9Z,12Z)/14:1(9Z)) (PMID 22347399); TG(24:0/18:2(9Z,12Z)/16:1(9Z)) (PMID 22347399); TG(24:0/18:2(9Z,12Z)/18:1(11Z)) (PMID 22347399); TG(24:0/18:2(9Z,12Z)/18:1(9Z)) (PMID 22347399); TG(24:0/18:2(9Z,12Z)/20:1(11Z)) (PMID 22347399); TG(24:0/18:2(9Z,12Z)/20:3(5Z,8Z,11Z)) (PMID 22347399); TG(24:0/18:2(9Z,12Z)/22:1(13Z)) (PMID 22347399); TG(24:0/18:2(9Z,12Z)/24:1(15Z)) (PMID 22347399); TG(24:0/18:2(9Z,12Z)/18:2(9Z,12Z)) (PMID 22347399); TG(24:0/18:2(9Z,12Z)/18:3(6Z,9Z,12Z)) (PMID 22347399); TG(24:0/18:2(9Z,12Z)/20:2n6) (PMID 22347399); TG(24:0/18:2(9Z,12Z)/20:3n6) (PMID 22347399); TG(24:0/18:2(9Z,12Z)/20:4(5Z,8Z,11Z,14Z)) (PMID 22347399); TG(24:0/18:2(9Z,12Z)/22:2(13Z,16Z)) (PMID 22347399); TG(24:0/18:2(9Z,12Z)/22:4(7Z,10Z,13Z,16Z)) (PMID 22347399); TG(24:0/18:2(9Z,12Z)/22:5(4Z,7Z,10Z,13Z,16Z)) (PMID 22347399); TG(24:0/18:2(9Z,12Z)/18:3(9Z,12Z,15Z)) (PMID 22347399); TG(24:0/18:2(9Z,12Z)/18:4(6Z,9Z,12Z,15Z)) (PMID 22347399); TG(24:0/18:2(9Z,12Z)/20:4(8Z,11Z,14Z,17Z)) (PMID 22347399); TG(24:0/18:2(9Z,12Z)/20:5(5Z,8Z,11Z,14Z,17Z)) (PMID 22347399); TG(24:0/18:2(9Z,12Z)/22:5(7Z,10Z,13Z,16Z,19Z)) (PMID 22347399); TG(24:0/18:2(9Z,12Z)/22:6(4Z,7Z,10Z,13Z,16Z,19Z)) (PMID 22347399); TG(24:0/18:2(9Z,12Z)/O-18:0) (PMID 22347399)